De Novo Triacylglycerol Biosynthesis TG(i-21:0/20:0/21:0) (SMP0040979, PW041883)

Organism: Homo sapiens
Category: Metabolic

Description:
A triglyceride (TG, triacylglycerol, TAG, or triacylglyceride) is an ester derived from glycerol and three fatty acids. Triglycerides are the main constituents of body fat in humans and other animals, as well as vegetable fat. They are also present in the blood to enable the bidirectional transference of adipose fat and blood glucose from the liver, and are a major component of human skin oils. (Wikipedia) De novo biosynthesis of triglycerides is also known as the phosphatidic acid pathway, and it is mainly associated with the liver and adipose tissue. All membrane-localized enzymes are coloured dark green in the image. First, dihydroxyacetone phosphate (or glycerone phosphate) from glycolysis is used by the cytosolic enzyme glycerol-3-phosphate dehydrogenase [NAD(+)] to synthesize sn-glycerol 3-phosphate. Second, the mitochondrial outer membrane enzyme glycerol-3-phosphate acyltransferase esterifies an acyl-group to the sn-1 position of sn-glycerol 3-phosphate to form 1-acyl-sn-glycerol 3-phosphate (lysophosphatidic acid or LPA). The next three steps are localized to the endoplasmic reticulum membrane. The enzyme 1-acyl-sn-glycerol-3-phosphate acyltransferase converts LPA into phosphatidic acid (1,2-diacyl-sn-glycerol 3-phosphate) by esterifying an acyl-group to the sn-2 position of the glycerol backbone. Next, magnesium-dependent phosphatidate phosphatase catalyzes the conversion of phosphatidic acid into diacylglycerol. Last, the enzyme diacylglycerol O-acyltransferase synthesizes triacylglycerol from diacylglycerol and a fatty acyl-CoA.

Proteins:
Glycerol-3-phosphate acyltransferase 1, mitochondrial (GPAM, Q9HCL2); Glycerol-3-phosphate dehydrogenase [NAD(+)], cytoplasmic (GPD1, P21695); 1-acyl-sn-glycerol-3-phosphate acyltransferase alpha (AGPAT1, Q99943); Diacylglycerol O-acyltransferase 1 (DGAT1, O75907); Phosphatidate phosphatase LPIN1 (LPIN1, Q14693)

Metabolites:
Coenzyme A; DG(i-21:0/20:0/0:0); Dihydroxyacetone phosphate; Eicosanoyl-CoA; Glycerol 3-phosphate; Heneicosanoyl-CoA; Hydrogen Ion; Isoheneicosanoyl-CoA; LPA(i-21:0/0:0); NAD; NADH; PA(i-21:0/20:0); Phosphate; TG(i-21:0/20:0/21:0); Water

Reactions and transport:
1. NADH + Dihydroxyacetone phosphate + Hydrogen Ion => NAD + Glycerol 3-phosphate; catalyst: Glycerol-3-phosphate dehydrogenase [NAD(+)], cytoplasmic (GPD1)
2. Isoheneicosanoyl-CoA + Glycerol 3-phosphate => Coenzyme A + LPA(i-21:0/0:0); catalyst: Glycerol-3-phosphate acyltransferase 1, mitochondrial (GPAM)
3. Eicosanoyl-CoA + LPA(i-21:0/0:0) => Coenzyme A + PA(i-21:0/20:0); catalyst: 1-acyl-sn-glycerol-3-phosphate acyltransferase alpha (AGPAT1)
4. Water + PA(i-21:0/20:0) => DG(i-21:0/20:0/0:0) + Phosphate; catalyst: Phosphatidate phosphatase LPIN1 (LPIN1)
5. Heneicosanoyl-CoA + DG(i-21:0/20:0/0:0) => Coenzyme A + TG(i-21:0/20:0/21:0); catalyst: Diacylglycerol O-acyltransferase 1 (DGAT1)

Linked pathways:
Glycolysis via Dihydroxyacetone phosphate

References:
PMID 18238778, PMID 21873652, PMID 16214399, PMID 8944226, PMID 24549054, PMID 7772607, PMID 14702039, PMID 17974005